iron metabolism in Ralstonia solanacearum
Subsystem of Ralstonia solanacearum (kerima01/FluxAnalysis_Ralstonia), a genome-scale metabolic model of Ralstonia solanacearum. It holds 8 reactions and 6 genes.

reaction | equation | compartment | EC | gene rule | PMID
micacocidin_reductase | Nicotinamide adenine dinucleotide phosphate reduced + 2 Micacocidin Fe3 loaded → 2 Micacocidin + NADP+ + proton H + 2 Iron 2 | cytoplasm | - | RSp0257 | -
Fe2 mineralisation Dps mediated | H2O + Chloride + Iron 2 → proton H + Fe2OHCl | cytoplasm | - | RSc2687 | -
aerobactin like reductase | 2 Aerobactin like fe3 loaded + Nicotinamide adenine dinucleotide phosphate reduced → NADP+ + proton H + 2 Aerobactin_like + 2 Iron 2 | cytoplasm | - | RSp0257 | -
ferrichrome Fe III loading reaction spontaneous | Ferrichrome minus Fe III + Iron 3 → Ferrichrome | extracellular | - | s0007 | -
Iron_oxidase | Ferricytochrome_c [cytoplasm] + Iron 2 [periplasm] → Iron 3 [periplasm] + Ferrocytochrome_c [cytoplasm] | several | - | RSc2290 | -
aerobactin like Fe loading reaction spontaneous | Iron 3 + Aerobactin_like → Aerobactin like fe3 loaded | extracellular | - | s0006 | -
ferrichrome_reductase | Nicotinamide adenine dinucleotide phosphate reduced + 2 Ferrichrome → NADP+ + proton H + 2 Ferrichrome minus Fe III + 2 Iron 2 | cytoplasm | - | RSp0257 | -
micacocidin fe3 Fe loading reaction spontaneous | Micacocidin + Iron 3 → Micacocidin Fe3 loaded | extracellular | - | s0008 | -